# Metabolic pathways - Streptomyces tendae (part 6 of 6)
KEGG pathway stee01100
Organism: Streptomyces tendae (Prokaryotes > Bacteria > Actinomycetota > Streptomyces)
Projected from a reference pathway through KEGG orthologs, so not all of it need apply to this organism.
Only part of this genome's gene assignments is listed here.

[Further reactions]
- D-Tagatose 6-phosphate <=> D-Tagatose 1,6-bisphosphate. D-Tagatose 6-phosphate + ATP <=> D-Tagatose 1,6-bisphosphate + ADP (R03236, EC 2.7.1.11). Catalysed by ATP-dependent phosphofructokinase / diphosphate-dependent phosphofructokinase: F3L20_06405, F3L20_23000, F3L20_24170.
- Glycerone <=> Glycerone phosphate. Phosphoenolpyruvate + Glycerone <=> Pyruvate + Glycerone phosphate (R01012, EC 2.7.1.121). Catalysed by phosphoenolpyruvate---glycerone phosphotransferase subunit DhaK: dhaK (F3L20_21995); phosphoenolpyruvate---glycerone phosphotransferase subunit DhaL: dhaL (F3L20_22000).
- 4-Aminobutyraldehyde <=> 4-Aminobutanoate. 4-Aminobutyraldehyde + NADP+ + H2O <=> 4-Aminobutanoate + NADPH + H+ (R01986, EC 1.2.1.3). Catalysed by aldehyde dehydrogenase (NAD+): F3L20_01750, F3L20_04395, F3L20_09300, F3L20_32185, F3L20_33550.
- 4-Aminobutyraldehyde <=> 4-Aminobutanoate. 4-Aminobutyraldehyde + NAD+ + H2O <=> 4-Aminobutanoate + NADH + H+ (R02549, EC 1.2.1.3). Catalysed by aldehyde dehydrogenase (NAD+): F3L20_01750, F3L20_04395, F3L20_09300, F3L20_32185, F3L20_33550.
- Putrescine <=> 4-Aminobutyraldehyde. Putrescine + 2-Oxoglutarate <=> 4-Aminobutyraldehyde + L-Glutamate (R01155, EC 2.6.1.82). Catalysed by putrescine aminotransferase: F3L20_15895.
- 3,4-Dihydroxymandelaldehyde <=> 3,4-Dihydroxyphenylethyleneglycol. 3,4-Dihydroxyphenylethyleneglycol + NAD+ <=> 3,4-Dihydroxymandelaldehyde + NADH + H+ (R04880, EC 1.1.1.1). Catalysed by alcohol dehydrogenase: F3L20_16855; S-(hydroxymethyl)glutathione dehydrogenase / alcohol dehydrogenase: F3L20_09305; alcohol dehydrogenase, propanol-preferring: F3L20_31915.
- L-Glutamate 5-semialdehyde <=> L-Glutamate. L-Glutamate 5-semialdehyde + NAD+ + H2O <=> L-Glutamate + NADH + H+ (R00245, EC 1.2.1.88). Catalysed by 1-pyrroline-5-carboxylate dehydrogenase: pruA.
- Parapyruvate <=> Pyruvate. Parapyruvate <=> 2 Pyruvate (R00008, EC 4.1.3.17). Catalysed by 4-hydroxy-4-methyl-2-oxoglutarate aldolase: ligK (F3L20_15130).
- Arabinan <=> L-Arabinose. Arabinan + H2O <=> Arabinan + L-Arabinose (R01762, EC 3.2.1.55). Catalysed by alpha-L-arabinofuranosidase: F3L20_25690.
- Lactose <=> alpha-D-Glucose + D-Galactose. Lactose + H2O <=> alpha-D-Glucose + D-Galactose (R01678, EC 3.2.1.23). Catalysed by beta-galactosidase: F3L20_13665.
- Raffinose <=> Sucrose. Raffinose + H2O <=> D-Galactose + Sucrose (R01103, EC 3.2.1.22). Catalysed by alpha-galactosidase: F3L20_19720, F3L20_19740.
- Melibiose <=> D-Glucose. Melibiose + H2O <=> D-Galactose + D-Glucose (R01101, EC 3.2.1.22). Catalysed by alpha-galactosidase: F3L20_19720, F3L20_19740.
- D-Gal alpha 1->6D-Gal alpha 1->6D-Glucose <=> D-Galactose. D-Gal alpha 1->6D-Gal alpha 1->6D-Glucose + H2O <=> D-Galactose + Melibiose (R05549, EC 3.2.1.22). Catalysed by alpha-galactosidase: F3L20_19720, F3L20_19740.
- Raffinose <=> Stachyose. Stachyose + H2O <=> Raffinose + D-Galactose (R03634, EC 3.2.1.22). Catalysed by alpha-galactosidase: F3L20_19720, F3L20_19740.
- sn-Glycerol 3-phosphate <=> Glycerol. sn-Glycerol 3-phosphate + H2O <=> Glycerol + Orthophosphate (R00841, EC 3.1.3.21). Catalysed by glycerol-1-phosphatase: F3L20_08910.
- sn-Glycerol 3-phosphate <=> Glycerol. ATP + Glycerol <=> ADP + sn-Glycerol 3-phosphate (R00847, EC 2.7.1.30). Catalysed by glycerol kinase: glpK (F3L20_09545), glpK (F3L20_10860), glpK (F3L20_23500).
- N-Acetyl-D-glucosamine 6-phosphate <=> D-Glucosamine 6-phosphate. N-Acetyl-D-glucosamine 6-phosphate + H2O <=> D-Glucosamine 6-phosphate + Acetate (R02059, EC 3.5.1.25). Catalysed by N-acetylglucosamine-6-phosphate deacetylase: nagA (F3L20_30055).
- N-Acetyl-D-glucosamine 6-phosphate <=> N-Acetylmuramic acid 6-phosphate. (R)-Lactate + N-Acetyl-D-glucosamine 6-phosphate <=> N-Acetylmuramic acid 6-phosphate + H2O (R08555, EC 4.2.1.126). Catalysed by N-acetylmuramic acid 6-phosphate etherase: murQ (F3L20_20770), murQ (F3L20_29985).
- cis-4-Hydroxy-D-proline <=> 1-Pyrroline-4-hydroxy-2-carboxylate. cis-4-Hydroxy-D-proline + Oxygen <=> 1-Pyrroline-4-hydroxy-2-carboxylate + Hydrogen peroxide (R04221, EC 1.4.3.3). Catalysed by D-amino-acid oxidase: F3L20_14925.
- 1-Aminocyclopropane-1-carboxylate <=> 2-Oxobutanoate. 1-Aminocyclopropane-1-carboxylate + H2O <=> 2-Oxobutanoate + Ammonia (R00997, EC 3.5.99.7). Catalysed by 1-aminocyclopropane-1-carboxylate deaminase: F3L20_05740.
- Lactosylceramide <=> Globotriaosylceramide. H2O + Globotriaosylceramide <=> D-Galactose + Lactosylceramide (R05961, EC 3.2.1.22). Catalysed by alpha-galactosidase: F3L20_19720, F3L20_19740.
- Globotriaosylceramide <=> Globoside. H2O + Globoside <=> N-Acetyl-D-galactosamine + Globotriaosylceramide (R05963, EC 3.2.1.52). Catalysed by hexosaminidase: F3L20_27975.
- GM3 <=> GM2. GM2 + H2O <=> GM3 + N-Acetyl-D-galactosamine (R06004, EC 3.2.1.52). Catalysed by hexosaminidase: F3L20_27975.
- CDP-diacylglycerol <=> Phosphatidylglycerophosphate. CDP-diacylglycerol + sn-Glycerol 3-phosphate <=> CMP + Phosphatidylglycerophosphate (R01801, EC 2.7.8.5). Catalysed by CDP-diacylglycerol---glycerol-3-phosphate 3-phosphatidyltransferase: pgsA (F3L20_07820).
- D-Glucose 6-phosphate <=> D-Glucose. ATP + D-Glucose <=> ADP + D-Glucose 6-phosphate (R00299, EC 2.7.1.2). Catalysed by glucokinase: F3L20_13420, F3L20_13605, F3L20_22525, F3L20_24205, F3L20_30050.
- D-Ornithine <=> 5-Amino-2-oxopentanoic acid. D-Ornithine + H2O + Oxygen <=> 5-Amino-2-oxopentanoic acid + Ammonia + Hydrogen peroxide (R02457, EC 1.4.3.3). Catalysed by D-amino-acid oxidase: F3L20_14925.
- D-Ornithine <=> D-Arginine. D-Arginine + H2O <=> D-Ornithine + Urea (R02458, EC 3.5.3.10). Catalysed by guanidinobutyrase / D-arginase: speB (F3L20_27165).
- Lactosylceramide <=> Glucosylceramide. Lactosylceramide + H2O <=> Glucosylceramide + D-Galactose (R03355, EC 3.2.1.23). Catalysed by beta-galactosidase: F3L20_13665.
- Lactosylceramide sulfate <=> Gangliotriaosylceramide-II3 sulfate. Gangliotriaosylceramide-II3 sulfate + H2O <=> Lactosylceramide sulfate + N-Acetyl-D-galactosamine (R12963, EC 3.2.1.52). Catalysed by hexosaminidase: F3L20_27975.
- Glutathione <=> Cys-Gly. Glutathione + H2O <=> Cys-Gly + L-Glutamate (R00494, EC 3.4.19.13). Catalysed by gamma-glutamyltranspeptidase / glutathione hydrolase: ggt (F3L20_13490), F3L20_13620.
- Cys-Gly <=> Glycine + L-Cysteine. Cys-Gly + H2O <=> L-Cysteine + Glycine (R00899, EC 3.4.11.2). Catalysed by aminopeptidase N: pepN (F3L20_23660), pepN (F3L20_26585), pepN (F3L20_26635).
- Glutathione <=> (5-L-Glutamyl)-L-amino acid. Glutathione + L-Amino acid <=> Cys-Gly + (5-L-Glutamyl)-L-amino acid (R01262, EC 2.3.2.2). Catalysed by gamma-glutamyltranspeptidase / glutathione hydrolase: ggt, F3L20_13620.
- R-S-Glutathione <=> R-S-Cysteinylglycine. R-S-Glutathione + H2O <=> R-S-Cysteinylglycine + L-Glutamate (R03916, EC 2.3.2.2). Catalysed by gamma-glutamyltranspeptidase / glutathione hydrolase: ggt, F3L20_13620.
- R-S-Cysteinylglycine <=> S-Substituted L-cysteine. R-S-Cysteinylglycine + H2O <=> S-Substituted L-cysteine + Glycine (R04951, EC 3.4.11.2). Catalysed by aminopeptidase N: pepN.
- Glutathione disulfide <=> Glutathione. Hydrogen peroxide + 2 Glutathione <=> Glutathione disulfide + 2 H2O (R00274, EC 1.11.1.9). Catalysed by glutathione peroxidase: F3L20_29370.
- 4-Carboxy-4-hydroxy-2-oxoadipate <=> Oxaloacetate. 4-Carboxy-4-hydroxy-2-oxoadipate <=> Oxaloacetate + Pyruvate (R00350, EC 4.1.3.17). Catalysed by 4-hydroxy-4-methyl-2-oxoglutarate aldolase: ligK.
- 4-Hydroxy-2-oxoglutarate <=> Glyoxylate. 4-Hydroxy-2-oxoglutarate <=> Pyruvate + Glyoxylate (R00470, EC 4.1.3.42). Catalysed by 2-dehydro-3-deoxyphosphogluconate aldolase / (4S)-4-hydroxy-2-oxoglutarate aldolase: F3L20_19695, F3L20_25055.
- Nitrile <=> Ammonia. Nitrile + 2 H2O <=> Carboxylate + Ammonia (R00540, EC 3.5.5.1). Catalysed by nitrilase: F3L20_33360.
- L-Asparagine <=> L-Aspartate. ATP + L-Aspartate + L-Glutamine + H2O <=> AMP + Diphosphate + L-Asparagine + L-Glutamate (R00578, EC 6.3.5.4). Catalysed by asparagine synthase (glutamine-hydrolysing): asnB (F3L20_11850).
- ITP <=> IMP. ITP + H2O <=> IMP + Diphosphate (R00720, EC 3.6.1.66). Catalysed by XTP/dITP diphosphohydrolase: rdgB.
- Ethanol <=> Acetaldehyde. Ethanol + NADP+ <=> Acetaldehyde + NADPH + H+ (R00746, EC 1.1.1.2). Catalysed by alcohol dehydrogenase (NADP+): F3L20_04510, F3L20_19180.
- Ethanol <=> Acetaldehyde. Ethanol + NAD+ <=> Acetaldehyde + NADH + H+ (R00754, EC 1.1.1.1). Catalysed by alcohol dehydrogenase: F3L20_16855; S-(hydroxymethyl)glutathione dehydrogenase / alcohol dehydrogenase: F3L20_09305; alcohol dehydrogenase, propanol-preferring: F3L20_31915.
- O-Acetyl-L-homoserine <=> L-Homocysteine. O-Acetyl-L-homoserine + Hydrogen sulfide <=> L-Homocysteine + Acetate (R01287, EC 2.5.1.49). Catalysed by O-acetylhomoserine (thiol)-lyase: F3L20_15660.
- D-Xylose <=> D-Xylulose (R01432, EC 5.3.1.5). Catalysed by xylose isomerase: xylA.
- Cob(I)alamin <=> Cobamide coenzyme. ATP + Cob(I)alamin <=> Triphosphate + Cobamide coenzyme (R01492, EC 2.5.1.17). Catalysed by cob(I)alamin adenosyltransferase: cobO.
- Deoxycytidine <=> dCMP. dCMP + H2O <=> Deoxycytidine + Orthophosphate (R01664, EC 3.1.3.5). Catalysed by 5'-nucleotidase: F3L20_27525.
- Pyridoxal <=> Pyridoxamine. Pyridoxamine + H2O + Oxygen <=> Pyridoxal + Ammonia + Hydrogen peroxide (R01710, EC 1.4.3.5). Catalysed by pyridoxamine 5'-phosphate oxidase: pdxH.
- Pyridoxal <=> Pyridoxine. Pyridoxine + Oxygen <=> Pyridoxal + Hydrogen peroxide (R01711, EC 1.4.3.5). Catalysed by pyridoxamine 5'-phosphate oxidase: pdxH.
- (R)-S-Lactoylglutathione <=> (R)-Lactate. (R)-S-Lactoylglutathione + H2O <=> Glutathione + (R)-Lactate (R01736, EC 3.1.2.6). Catalysed by hydroxyacylglutathione hydrolase: F3L20_10330, F3L20_18485.
- O-Acetyl-L-homoserine <=> L-Homoserine. Acetyl-CoA + L-Homoserine <=> CoA + O-Acetyl-L-homoserine (R01776, EC 2.3.1.31). Catalysed by homoserine O-acetyltransferase/O-succinyltransferase: F3L20_15655.
- O-Acetyl-L-homoserine <=> L-Homocysteine. O-Acetyl-L-homoserine + Thiosulfate + Thioredoxin + H+ <=> L-Homocysteine + Sulfite + Thioredoxin disulfide + Acetate (R02026). Catalysed by cystathionine gamma-synthase: F3L20_04530; O-acetylhomoserine (thiol)-lyase: F3L20_15660.
- Imidazole-4-acetaldehyde <=> Imidazole-4-acetate. Imidazole-4-acetaldehyde + NAD+ + H2O <=> Imidazole-4-acetate + NADH + H+ (R04065, EC 1.2.1.3). Catalysed by aldehyde dehydrogenase (NAD+): F3L20_01750, F3L20_04395, F3L20_09300, F3L20_32185, F3L20_33550.
- Nicotinamide-beta-riboside <=> Nicotinamide D-ribonucleotide. Nicotinamide D-ribonucleotide + H2O <=> Nicotinamide-beta-riboside + Orthophosphate (R02323, EC 3.1.3.5). Catalysed by 5'-nucleotidase: F3L20_27525.
- Nicotinamide D-ribonucleotide <=> NAD+. NAD+ + H2O <=> AMP + Nicotinamide D-ribonucleotide (R00103, EC 3.6.1.22). Catalysed by NAD+ diphosphatase: nudC.
- L-Rhamnose <=> L-Rhamnulose (R02437, EC 5.3.1.14). Catalysed by L-rhamnose isomerase / sugar isomerase: rhaI (F3L20_16495).
- Deoxyuridine <=> dUMP. ATP + Deoxyuridine <=> ADP + dUMP (R02099, EC 2.7.1.21). Catalysed by thymidine kinase: F3L20_08220.
- Deoxyuridine <=> dUMP. dUMP + H2O <=> Deoxyuridine + Orthophosphate (R02102, EC 3.1.3.5). Catalysed by 5'-nucleotidase: F3L20_27525.
- Deoxyuridine <=> Uracil. Deoxyuridine + Orthophosphate <=> Uracil + 2-Deoxy-D-ribose 1-phosphate (R02484, EC 2.4.2.4). Catalysed by thymidine phosphorylase: F3L20_04300.
- (R)-S-Lactoylglutathione <=> Methylglyoxal. (R)-S-Lactoylglutathione <=> Glutathione + Methylglyoxal (R02530, EC 4.4.1.5). Catalysed by lactoylglutathione lyase: F3L20_33395.
- 2-Deoxy-D-ribose 5-phosphate <=> D-Glyceraldehyde 3-phosphate. 2-Deoxy-D-ribose 5-phosphate <=> D-Glyceraldehyde 3-phosphate + Acetaldehyde (R01066, EC 4.1.2.4). Catalysed by deoxyribose-phosphate aldolase: deoC (F3L20_04400).
- 3-Oxoacyl-[acyl-carrier protein] <=> (3R)-3-Hydroxyacyl-[acyl-carrier protein]. (3R)-3-Hydroxyacyl-[acyl-carrier protein] + NADP+ <=> 3-Oxoacyl-[acyl-carrier protein] + NADPH + H+ (R02767, EC 1.1.1.100). Catalysed by 3-oxoacyl-[acyl-carrier protein] reductase: F3L20_02610, F3L20_11100.
- UDP-N-acetylmuramoyl-L-alanyl-gamma-D-glutamyl-L-lysine <=> UDPMurNAc(oyl-L-Ala-D-gamma-Glu-L-Lys-D-Ala-D-Ala). ATP + UDP-N-acetylmuramoyl-L-alanyl-gamma-D-glutamyl-L-lysine + D-Alanyl-D-alanine <=> ADP + Orthophosphate + UDPMurNAc(oyl-L-Ala-D-gamma-Glu-L-Lys-D-Ala-D-Ala) (R04573, EC 6.3.2.10). Catalysed by UDP-N-acetylmuramoyl-tripeptide--D-alanyl-D-alanine ligase: F3L20_24005.
- MurAc(oyl-L-Ala-D-gamma-Glu-L-Lys-D-Ala-D-Ala)-diphospho-undecaprenol <=> Undecaprenyl-diphospho-N-acetylmuramoyl-(N-acetylglucosamine)-L-alanyl-gamma-D-glutamyl-L-lysyl-D-alanyl-D-alanine. MurAc(oyl-L-Ala-D-gamma-Glu-L-Lys-D-Ala-D-Ala)-diphospho-undecaprenol + UDP-N-acetyl-alpha-D-glucosamine <=> Undecaprenyl-diphospho-N-acetylmuramoyl-(N-acetylglucosamine)-L-alanyl-gamma-D-glutamyl-L-lysyl-D-alanyl-D-alanine + UDP (R05662, EC 2.4.1.227). Catalysed by UDP-N-acetylglucosamine--N-acetylmuramyl-(pentapeptide) pyrophosphoryl-undecaprenol N-acetylglucosamine transferase: murG.
- Undecaprenyl-diphospho-N-acetylmuramoyl-(N-acetylglucosamine)-L-alanyl-gamma-D-glutamyl-L-lysyl-D-alanyl-D-alanine <=> Undecaprenyl-diphospho-N-acetylmuramoyl-(N-acetylglucosamine)-L-alanyl-D-isoglutaminyl-L-lysyl-D-alanyl-D-alanine. ATP + Undecaprenyl-diphospho-N-acetylmuramoyl-(N-acetylglucosamine)-L-alanyl-gamma-D-glutamyl-L-lysyl-D-alanyl-D-alanine + Ammonia <=> ADP + Orthophosphate + Undecaprenyl-diphospho-N-acetylmuramoyl-(N-acetylglucosamine)-L-alanyl-D-isoglutaminyl-L-lysyl-D-alanyl-D-alanine (R05030, EC 6.3.5.13). Catalysed by lipid II isoglutaminyl synthase (glutamine-hydrolysing): F3L20_22990.
- XTP <=> Xanthosine 5'-phosphate. XTP + H2O <=> Xanthosine 5'-phosphate + Diphosphate (R02720, EC 3.6.1.66). Catalysed by XTP/dITP diphosphohydrolase: rdgB.
- O-Acetyl-L-homoserine <=> L-Cystathionine. O-Acetyl-L-homoserine + L-Cysteine <=> L-Cystathionine + Acetate (R03217, EC 2.5.1.48). Catalysed by cystathionine gamma-synthase: F3L20_04530.
- 4-Trimethylammoniobutanal <=> 4-Trimethylammoniobutanoate. 4-Trimethylammoniobutanal + NAD+ + H2O <=> 4-Trimethylammoniobutanoate + NADH + H+ (R03283, EC 1.2.1.3). Catalysed by aldehyde dehydrogenase (NAD+): F3L20_01750, F3L20_04395, F3L20_09300, F3L20_32185, F3L20_33550.
- 2-Carboxy-2,5-dihydro-5-oxofuran-2-acetate <=> 2-Oxo-2,3-dihydrofuran-5-acetate. 2-Carboxy-2,5-dihydro-5-oxofuran-2-acetate <=> 2-Oxo-2,3-dihydrofuran-5-acetate + CO2 (R03470, EC 4.1.1.44). Catalysed by 4-carboxymuconolactone decarboxylase: F3L20_33570; 3-oxoadipate enol-lactonase / 4-carboxymuconolactone decarboxylase: pcaC.
- Carbamate <=> Carbamoyl phosphate. ATP + Carbamate <=> ADP + Carbamoyl phosphate (R01395, EC 6.3.5.5). Catalysed by carbamoyl-phosphate synthase small subunit: carA.
- Phylloquinone <=> Phylloquinol. Phylloquinone + NADH + H+ <=> Phylloquinol + NAD+ (R03816, EC 1.6.5.2). Catalysed by NAD(P)H dehydrogenase (quinone): wrbA.
- Glutaminyl-tRNA <=> L-Glutamyl-tRNA(Gln). Glutaminyl-tRNA + L-Glutamate + Orthophosphate + ADP <=> L-Glutamyl-tRNA(Gln) + L-Glutamine + ATP + H2O (R03905, EC 6.3.5.7). Catalysed by aspartyl-tRNA(Asn)/glutamyl-tRNA(Gln) amidotransferase subunit A: gatA (F3L20_06715); aspartyl-tRNA(Asn)/glutamyl-tRNA(Gln) amidotransferase subunit B: gatB (F3L20_06725); aspartyl-tRNA(Asn)/glutamyl-tRNA(Gln) amidotransferase subunit C: gatC (F3L20_06710).
- 3-Hydroxyisovaleryl-CoA <=> 3-Methylcrotonyl-CoA. 3-Hydroxyisovaleryl-CoA <=> 3-Methylcrotonyl-CoA + H2O (R04137, EC 4.2.1.17). Catalysed by enoyl-CoA hydratase: F3L20_06545; 3-hydroxyacyl-CoA dehydrogenase / enoyl-CoA hydratase / 3-hydroxybutyryl-CoA epimerase: F3L20_14890.
- Globoside <=> alpha-D-Galactosyl-(1->4)-beta-D-galactosyl-(1->4)-beta-D-glucosyl-(1<->1)-ceramide. alpha-D-Galactosyl-(1->4)-beta-D-galactosyl-(1->4)-beta-D-glucosyl-(1<->1)-ceramide + N-Acetyl-D-galactosamine <=> Globoside + H2O (R04184, EC 3.2.1.52). Catalysed by hexosaminidase: F3L20_27975.
- alpha-D-Galactosyl-(1->4)-beta-D-galactosyl-(1->4)-beta-D-glucosyl-(1<->1)-ceramide <=> Lactosylceramide. alpha-D-Galactosyl-(1->4)-beta-D-galactosyl-(1->4)-beta-D-glucosyl-(1<->1)-ceramide + H2O <=> D-Galactose + Lactosylceramide (R03618, EC 3.2.1.22). Catalysed by alpha-galactosidase: F3L20_19720, F3L20_19740.
- (2S,3S)-3-Hydroxy-2-methylbutanoyl-CoA <=> 2-Methylacetoacetyl-CoA. (2S,3S)-3-Hydroxy-2-methylbutanoyl-CoA + NAD+ <=> 2-Methylacetoacetyl-CoA + NADH + H+ (R04203, EC 1.1.1.35). Catalysed by 3-hydroxyacyl-CoA dehydrogenase / enoyl-CoA hydratase / 3-hydroxybutyryl-CoA epimerase: F3L20_14890.
- (2S,3S)-3-Hydroxy-2-methylbutanoyl-CoA <=> 2-Methylbut-2-enoyl-CoA. (2S,3S)-3-Hydroxy-2-methylbutanoyl-CoA <=> 2-Methylbut-2-enoyl-CoA + H2O (R04204, EC 4.2.1.17). Catalysed by enoyl-CoA hydratase: F3L20_06545; 3-hydroxyacyl-CoA dehydrogenase / enoyl-CoA hydratase / 3-hydroxybutyryl-CoA epimerase: F3L20_14890.
- 2-Pyrone-4,6-dicarboxylate <=> (1E)-4-Oxobut-1-ene-1,2,4-tricarboxylate. 2-Pyrone-4,6-dicarboxylate + H2O <=> (1E)-4-Oxobut-1-ene-1,2,4-tricarboxylate (R04277, EC 3.1.1.57). Catalysed by 2-pyrone-4,6-dicarboxylate lactonase: F3L20_15125.
- 4-Hydroxyphenylethanol <=> 4-Hydroxyphenylacetaldehyde. 4-Hydroxyphenylethanol + NAD+ <=> 4-Hydroxyphenylacetaldehyde + NADH + H+ (R04304, EC 1.1.1.90). Catalysed by aryl-alcohol dehydrogenase: F3L20_19465.
- 4-Carboxy-4-hydroxy-2-oxoadipate <=> (1E)-4-Oxobut-1-ene-1,2,4-tricarboxylate. 4-Carboxy-4-hydroxy-2-oxoadipate <=> (1E)-4-Oxobut-1-ene-1,2,4-tricarboxylate + H2O (R04478, EC 4.2.1.83). Catalysed by 4-oxalmesaconate hydratase: F3L20_15135.
- N-Acetyl-D-galactosaminyl-(N-acetylneuraminyl)-D-galactosyl-D-glucosylceramide <=> GM3. N-Acetyl-D-galactosaminyl-(N-acetylneuraminyl)-D-galactosyl-D-glucosylceramide + H2O <=> GM3 + N-Acetyl-D-galactosamine (R04586, EC 3.2.1.52). Catalysed by hexosaminidase: F3L20_27975.
- GM3 <=> Lactosylceramide. Lactosylceramide + N-Acetylneuraminate <=> GM3 + H2O (R03491, EC 3.2.1.18). Catalysed by sialidase-1: F3L20_13595.
- Phenylpropanoate <=> cis-3-(Carboxy-ethyl)-3,5-cyclo-hexadiene-1,2-diol. Phenylpropanoate + Oxygen + NADH + H+ <=> cis-3-(Carboxy-ethyl)-3,5-cyclo-hexadiene-1,2-diol + NAD+ (R06782, EC 1.14.12.19). Catalysed by 3-phenylpropionate/trans-cinnamate dioxygenase ferredoxin reductase component: F3L20_24105.
- 5-Hydroxyindoleacetaldehyde <=> 5-Hydroxyindoleacetate. 5-Hydroxyindoleacetaldehyde + NAD+ + H2O <=> 5-Hydroxyindoleacetate + H+ + NADH (R04903, EC 1.2.1.3). Catalysed by aldehyde dehydrogenase (NAD+): F3L20_01750, F3L20_04395, F3L20_09300, F3L20_32185, F3L20_33550.
- Se-Methyl-L-selenocysteine <=> Methaneselenol. Se-Methyl-L-selenocysteine + H2O <=> Pyruvate + Ammonia + Methaneselenol (R09366, EC 4.4.1.1). Catalysed by cystathionine gamma-lyase: F3L20_31460.
- L-Selenocysteine <=> L-Selenocystathionine. O-Phosphorylhomoserine + L-Selenocysteine <=> L-Selenocystathionine + Orthophosphate (R04944, EC 2.5.1.48). Catalysed by cystathionine gamma-synthase: F3L20_04530.
- L-Selenocystathionine <=> Selenohomocysteine. L-Selenocystathionine + H2O <=> Selenohomocysteine + Ammonia + Pyruvate (R04941, EC 4.4.1.13). Catalysed by cysteine-S-conjugate beta-lyase: F3L20_16915.
- Selenohomocysteine <=> L-Selenomethionine. Selenohomocysteine + 5-Methyltetrahydropteroyltri-L-glutamate <=> L-Selenomethionine + Tetrahydropteroyltri-L-glutamate (R09365, EC 2.1.1.13). Catalysed by 5-methyltetrahydrofolate--homocysteine methyltransferase: metH.
- L-Selenomethionine <=> Methaneselenol. L-Selenomethionine + H2O <=> Methaneselenol + Ammonia + 2-Oxobutanoate (R04770, EC 4.4.1.1, 4.4.1.11). Catalysed by cystathionine gamma-lyase: F3L20_31460; methionine-gamma-lyase: F3L20_11315.
- L-Selenomethionine <=> Selenomethionyl-tRNA(Met). ATP + L-Selenomethionine + tRNA(Met) <=> AMP + Diphosphate + Selenomethionyl-tRNA(Met) (R04773, EC 6.1.1.10). Catalysed by methionyl-tRNA synthetase: F3L20_00420.
- L-Selenocysteine <=> L-Selenocystathionine. O-Succinyl-L-homoserine + L-Selenocysteine <=> L-Selenocystathionine + Succinate (R04946, EC 2.5.1.48). Catalysed by cystathionine gamma-synthase: F3L20_04530.
- GA2 <=> Lactosylceramide. GA2 + H2O <=> Lactosylceramide + N-Acetyl-D-galactosamine (R03492, EC 3.2.1.52). Catalysed by hexosaminidase: F3L20_27975.
- trans-3-Chloroacrylic acid <=> trans-3-Chloroallyl aldehyde. trans-3-Chloroallyl aldehyde + H2O <=> trans-3-Chloroacrylic acid + 2 H+ (R05237, EC 1.2.1.3). Catalysed by aldehyde dehydrogenase (NAD+): F3L20_01750, F3L20_04395, F3L20_09300, F3L20_32185, F3L20_33550.
- trans-3-Chloroallyl aldehyde <=> trans-3-Chloro-2-propene-1-ol. trans-3-Chloro-2-propene-1-ol + NAD+ <=> trans-3-Chloroallyl aldehyde + NADH + H+ (R05233, EC 1.1.1.1). Catalysed by alcohol dehydrogenase: F3L20_16855; S-(hydroxymethyl)glutathione dehydrogenase / alcohol dehydrogenase: F3L20_09305; alcohol dehydrogenase, propanol-preferring: F3L20_31915.
- cis-3-Chloroacrylic acid <=> cis-3-Chloroallyl aldehyde. cis-3-Chloroallyl aldehyde + H2O <=> cis-3-Chloroacrylic acid + 2 H+ (R05238, EC 1.2.1.3). Catalysed by aldehyde dehydrogenase (NAD+): F3L20_01750, F3L20_04395, F3L20_09300, F3L20_32185, F3L20_33550.
- cis-3-Chloroallyl aldehyde <=> cis-3-Chloro-2-propene-1-ol. cis-3-Chloro-2-propene-1-ol + NAD+ <=> cis-3-Chloroallyl aldehyde + NADH + H+ (R05234, EC 1.1.1.1). Catalysed by alcohol dehydrogenase: F3L20_16855; S-(hydroxymethyl)glutathione dehydrogenase / alcohol dehydrogenase: F3L20_09305; alcohol dehydrogenase, propanol-preferring: F3L20_31915.
- Chloroacetic acid <=> Chloroacetaldehyde. Chloroacetaldehyde + NAD+ + H2O <=> Chloroacetic acid + NADH + H+ (R05286, EC 1.2.1.3). Catalysed by aldehyde dehydrogenase (NAD+): F3L20_01750, F3L20_04395, F3L20_09300, F3L20_32185, F3L20_33550.
- Adipate semialdehyde <=> Adipate. Adipate semialdehyde + NADP+ + H2O <=> Adipate + NADPH + H+ (R05099, EC 1.2.1.4). Catalysed by NADP-dependent aldehyde dehydrogenase: F3L20_08415.
- Cobalt-precorrin 3 <=> Cobalt-precorrin 4. Cobalt-precorrin 3 + S-Adenosyl-L-methionine <=> Cobalt-precorrin 4 + S-Adenosyl-L-homocysteine (R05809, EC 2.1.1.131). Catalysed by cobalt-precorrin 5A hydrolase / cobalt-factor III methyltransferase / precorrin-3B C17-methyltransferase: cobJ.
- L-Allothreonine <=> Glycine. L-Allothreonine <=> Glycine + Acetaldehyde (R06171, EC 4.1.2.48). Catalysed by threonine aldolase: F3L20_22595.
- (R)-Lipoate <=> Lipoyl-AMP. ATP + (R)-Lipoate <=> Diphosphate + Lipoyl-AMP (R07770, EC 6.3.1.20). Catalysed by lipoate---protein ligase: F3L20_13560.
- Linamarin <=> Acetone cyanohydrin. Linamarin + H2O <=> Acetone cyanohydrin + beta-D-Glucose (R10040, EC 3.2.1.21). Catalysed by beta-glucosidase: F3L20_14330, F3L20_17495, F3L20_17730, F3L20_20180, F3L20_26070, F3L20_27330.
- (S)-2-Aminobutanoate <=> 2-Oxobutanoate. (S)-2-Aminobutanoate + 2-Oxoglutarate <=> 2-Oxobutanoate + L-Glutamate (R10991, EC 2.6.1.42). Catalysed by branched-chain amino acid aminotransferase: F3L20_06845, F3L20_10150.
- (S)-2-Aminobutanoate <=> gamma-L-Glutamyl-L-2-aminobutyrate. ATP + L-Glutamate + (S)-2-Aminobutanoate <=> ADP + Orthophosphate + gamma-L-Glutamyl-L-2-aminobutyrate (R10993, EC 6.3.2.2). Catalysed by glutamate---cysteine ligase: egtA.
- (R)-Lipoate <=> Enzyme N6-(lipoyl)lysine. ATP + (R)-Lipoate + [Lipoyl-carrier protein]-L-lysine <=> Protein N6-(lipoyl)lysine + AMP + Diphosphate (R11143, EC 6.3.1.20). Catalysed by lipoate---protein ligase: F3L20_13560.
- (R)-Lipoate <=> Lipoylprotein. ATP + (R)-Lipoate + Glycine cleavage system H <=> Lipoylprotein + AMP + Diphosphate (R12433, EC 6.3.1.20). Catalysed by lipoate---protein ligase: F3L20_13560.
- Dihydrolipoate <=> Dihydrolipoyl-AMP. ATP + Dihydrolipoate <=> Dihydrolipoyl-AMP + Diphosphate (R12434). Catalysed by lipoate---protein ligase: F3L20_13560.
- Daidzin <=> Daidzein. Daidzin + H2O <=> Daidzein + beta-D-Glucose (R13051, EC 3.2.1.21). Catalysed by beta-glucosidase: F3L20_14330, F3L20_17495, F3L20_17730, F3L20_20180, F3L20_26070, F3L20_27330.

[Other genes on the map]
- atpB (F3L20_06130): F-type H+-transporting ATPase subunit a [K02108]
- atpE (F3L20_06135): F-type H+-transporting ATPase subunit c [K02110]
- atpD (F3L20_06160): F-type H+/Na+-transporting ATPase subunit beta [K02112; EC 7.1.2.2, 7.2.2.1]
- F3L20_06165: F0F1 ATP synthase subunit epsilon [K02114]
- ctaD (F3L20_20055): cytochrome c oxidase subunit I [K02274; EC 7.1.1.9]
- ctaD (F3L20_24325): cytochrome c oxidase subunit I [K02274; EC 7.1.1.9]
- coxB (F3L20_24330): cytochrome c oxidase subunit II [K02275; EC 7.1.1.9]
- nagB (F3L20_05695): glucosamine-6-phosphate deaminase [K02564; EC 3.5.99.6]
- F3L20_24300: c-type cytochrome [K03889; EC 7.1.1.8]
- mrdA (F3L20_26410): penicillin-binding protein 2 [K05515; EC 3.4.16.4]
- dacB (F3L20_01800): serine-type D-Ala-D-Ala carboxypeptidase/endopeptidase (penicillin-binding protein 4) [K07259; EC 3.4.16.4, 3.4.21.-]

[Modules complete in this genome]
- Valine/isoleucine biosynthesis, pyruvate => valine / 2-oxobutanoate => isoleucine (M00019)
- Serine biosynthesis, glycerate-3P => serine (M00020)
- GABA (gamma-Aminobutyrate) shunt (M00027)
- Histidine biosynthesis, PRPP => histidine (M00026)
- Ornithine biosynthesis, glutamate => ornithine (M00028)
- Methionine degradation (M00035)
- De novo purine biosynthesis, PRPP + glutamine => IMP (M00048)
- Adenine ribonucleotide biosynthesis, IMP => ADP,ATP (M00049)
- beta-Oxidation, acyl-CoA synthesis (M00086)
- Cysteine biosynthesis, homocysteine + serine => cysteine (M00338)
- NADH:quinone oxidoreductase, prokaryotes (M00144)
- Succinate dehydrogenase, prokaryotes (M00149)
- Citrate cycle, first carbon oxidation, oxaloacetate => 2-oxoglutarate (M00010)
- Citrate cycle, second carbon oxidation, 2-oxoglutarate => oxaloacetate (M00011)
- Glycolysis, core module involving three-carbon compounds (M00002)
- Gluconeogenesis, oxaloacetate => fructose-6P (M00003)
- Pentose phosphate pathway, non-oxidative phase, fructose-6P => ribose-5P (M00007)
- Proline biosynthesis, glutamate => proline (M00015)
- Coenzyme A biosynthesis, pantothenate => CoA (M00120)
- Cobalamin biosynthesis, cobyrinate a,c-diamide => cobalamin (M00122)
- Biotin biosynthesis, pimeloyl-ACP/CoA => biotin (M00123)
- Purine degradation, xanthine => urea (M00546)
- Cytochrome bc1 complex respiratory unit (M00151)
- Cytochrome c oxidase, prokaryotes (M00155)
- Glycine cleavage system (M00621)
- Galactose degradation, Leloir pathway, galactose => alpha-D-glucose-1P (M00632)
- UDP-Gal biosynthesis, Gal => UDP-Gal (M00554)
- Isoleucine biosynthesis, threonine => 2-oxobutanoate => isoleucine (M00570)
- F-type ATPase, prokaryotes and chloroplasts (M00157)
- Phosphate acetyltransferase-acetate kinase pathway, acetyl-CoA => acetate (M00579)
- Leucine biosynthesis, 2-oxoisovalerate => 2-oxoisocaproate (M00432)
- CAM (Crassulacean acid metabolism), dark (M00168)
- beta-Oxidation (M00087)
- Phosphatidylethanolamine (PE) biosynthesis, PA => PS => PE (M00093)
- Arginine biosynthesis, ornithine => arginine (M00844)
- Lipoic acid biosynthesis, plants and bacteria, octanoyl-ACP => dihydrolipoyl-E2/H (M00881)
- Pyrimidine deoxyribonucleotide biosynthesis, UDP => dTTP (M00938)
- Proline metabolism (M00972)
- UDP-GlcNAc biosynthesis, prokaryotes, Fru-6P => UDP-GlcNAc (M00909)
- Pyridoxal phosphate biosynthesis, R5P + glyceraldehyde-3P + glutamine => pyridoxal-P (M00916)
- UDP-MurNAc biosynthesis, Fru-6P => UDP-MurNAc (M00995)
- GDP-Man biosynthesis, Fru-6P => GDP-Man (M01000)

[Related pathways]
- Glycolysis / Gluconeogenesis; Citrate cycle (TCA cycle); Pentose phosphate pathway; Pentose and glucuronate interconversions; Fructose and mannose metabolism; Galactose metabolism; Ascorbate and aldarate metabolism; Fatty acid biosynthesis; Fatty acid degradation; Ubiquinone and other terpenoid-quinone biosynthesis; Oxidative phosphorylation; Arginine biosynthesis; Purine metabolism; Pyrimidine metabolism; Alanine, aspartate and glutamate metabolism; Glycine, serine and threonine metabolism; Monobactam biosynthesis; Cysteine and methionine metabolism; Valine, leucine and isoleucine degradation; Valine, leucine and isoleucine biosynthesis; Lysine biosynthesis; Lysine degradation; Penicillin and cephalosporin biosynthesis; Arginine and proline metabolism; Carbapenem biosynthesis; Histidine metabolism; Tyrosine metabolism; Phenylalanine metabolism; Chlorocyclohexane and chlorobenzene degradation; Benzoate degradation; Fluorobenzoate degradation; Tryptophan metabolism; Phenylalanine, tyrosine and tryptophan biosynthesis; Novobiocin biosynthesis; Phenazine biosynthesis; beta-Alanine metabolism; Taurine and hypotaurine metabolism; Selenocompound metabolism; Cyanoamino acid metabolism; D-Amino acid metabolism; Glutathione metabolism; Starch and sucrose metabolism; Other glycan degradation; Other types of O-glycan biosynthesis; Mannose type O-glycan biosynthesis; Amino sugar and nucleotide sugar metabolism; Streptomycin biosynthesis; Polyketide sugar unit biosynthesis; Lipopolysaccharide biosynthesis; O-Antigen nucleotide sugar biosynthesis; O-Antigen repeat unit biosynthesis; Exopolysaccharide biosynthesis; Peptidoglycan biosynthesis; Teichoic acid biosynthesis; Glycerolipid metabolism; Inositol phosphate metabolism; Glycerophospholipid metabolism; Ether lipid metabolism; alpha-Linolenic acid metabolism; Sphingolipid metabolism; Pyruvate metabolism; Dioxin degradation; Xylene degradation; Toluene degradation; Chloroalkane and chloroalkene degradation; Naphthalene degradation; Aminobenzoate degradation; Glyoxylate and dicarboxylate metabolism; Nitrotoluene degradation; Propanoate metabolism; Styrene degradation; Butanoate metabolism; C5-Branched dibasic acid metabolism; One carbon pool by folate; Methane metabolism; Carbon fixation by Calvin cycle; Other carbon fixation pathways; Thiamine metabolism; Riboflavin metabolism; Vitamin B6 metabolism; Nicotinate and nicotinamide metabolism; Pantothenate and CoA biosynthesis; Biotin metabolism; Lipoic acid metabolism; Folate biosynthesis; Porphyrin metabolism; Terpenoid backbone biosynthesis; Carotenoid biosynthesis; Pinene, camphor and geraniol degradation; Sesquiterpenoid and triterpenoid biosynthesis; Nitrogen metabolism; Sulfur metabolism; Caprolactam degradation; Degradation of flavonoids; Biosynthesis of various plant secondary metabolites; Biosynthesis of unsaturated fatty acids; Biosynthesis of siderophore group nonribosomal peptides; Biosynthesis of type II polyketide products; Biosynthesis of enediyne antibiotics
